One subsystem of EMBL GEMs Lactobacillus vaginalis DSM 5837 ATCC 49540, a genome-scale metabolic model of Lactobacillus vaginalis DSM 5837 ATCC 49540: 15 reactions and 19 genes.
The model file names no subsystems; reactions are grouped by the subsystem or pathway that their identifiers have in BiGG, VMH, KEGG or MetaCyc, so a group may be only a fragment of its pathway.

1. Alcohol dehydrogenase (ethanol, NADP), EC 1.1.1.1, 1.1.1.184, 1.1.1.2
   Ethanol + NADP+ ⇌ Acetaldehyde + H+ + NADPH  (cytosol)
   Genes: WP_003716597.1 or WP_040530730.1

2. Enolase, EC 4.2.1.11
   D-Glycerate 2-phosphate ⇌ H2O + Phosphoenolpyruvate  (cytosol)
   Genes: eno [WP_003717603_1]

3. Pyruvate kinase, EC 2.7.1.40
   ADP + H+ + Phosphoenolpyruvate → ATP + Pyruvate  (cytosol)
   Genes: WP_040531153.1

4. L-lactate dehydrogenase, EC 1.1.1.27
   L-Lactate + NAD+ ⇌ H+ + NADH + Pyruvate  (cytosol)
   Genes: WP_003716343.1 or N4627_RS04095 [WP_003716968_1]

5. Pyruvate dehydrogenase, EC 2.3.1.12
   CoA + NAD+ + Pyruvate → Acetyl-CoA + CO2 + NADH  (cytosol)
   Genes: (N4627_RS03525 [WP_003716864_1] and WP_003716865.1 and lpdA [WP_003716866_1]) or (N4627_RS03525 [WP_003716864_1] and WP_003716865.1 and lpdA [WP_003716866_1] and pdhA [WP_040531066_1])

6. Glycine-cleavage complex, EC 1.8.1.4
   NAD+ + Dihydrolipolprotein → H+ + NADH + Lipoylprotein  (cytosol)
   Genes: lpdA [WP_003716866_1]

7. Phosphoglycerate mutase, EC 5.4.2.12
   D-Glycerate 2-phosphate ⇌ 3-Phospho-D-glycerate  (cytosol)
   Genes: N4627_RS00645 [WP_003716182_1] or WP_003716501.1 or WP_003716851.1

8. Phosphoglycerate kinase, EC 2.7.2.3
   3-Phospho-D-glycerate + ATP ⇌ 3-Phospho-D-glyceroyl phosphate + ADP  (cytosol)
   Genes: N4627_RS01910 [WP_003717601_1]

9. Glyceraldehyde-3-phosphate dehydrogenase, EC 1.2.1.59
   Glyceraldehyde 3-phosphate + NAD+ + Phosphate ⇌ 3-Phospho-D-glyceroyl phosphate + H+ + NADH  (cytosol)
   Genes: gap [WP_003717600_1]

10. Triose-phosphate isomerase, EC 5.3.1.1
   Dihydroxyacetone phosphate ⇌ Glyceraldehyde 3-phosphate  (cytosol)
   Genes: N4627_RS01910 [WP_003717601_1] or WP_040531596.1

11. Glucose-6-phosphate phosphatase, EC 3.1.3.9
   D-Glucose 6-phosphate + H2O → D-Glucose + Phosphate  (cytosol)
   Genes: N4627_RS04820 [WP_040531202_1]

12. Hexokinase (D-glucose:ATP), EC 2.7.1.2
   ATP + D-Glucose → ADP + D-Glucose 6-phosphate + H+  (cytosol)
   Genes: N4627_RS06160 [WP_003717306_1]

13. Glycogen phosphorylase
   Glycogen + Phosphate → D-Glucose 1-phosphate  (cytosol)

14. Glucose-1-phosphate adenylyltransferase, EC 2.7.7.27
   ATP + D-Glucose 1-phosphate + H+ → ADPglucose + Diphosphate  (cytosol)
   Genes: galU [WP_003717587_1]

15. Glycogen synthase (ADPGlc), EC 2.4.1.21
   ADPglucose → ADP + Glycogen + H+  (cytosol)

Subsystem: Glycolysis / Gluconeogenesis